2702.108 (emmamglass/Gardnerella_Pangenome): Thiamine metabolism
Organism: Gardnerella vaginalis
8 reactions and 6 genes.
The model file names no subsystems; reactions are grouped by the subsystem or pathway that their identifiers have in BiGG, VMH, KEGG or MetaCyc, so a group may be only a fragment of its pathway.
The model names genes by KEGG entries, such as gva:HMPREF0424_1286. These are probably homologs, not this organism's own genes.

reaction | equation | compartment | EC | gene rule | PMID
glycine oxidase | Glycine => Iminoglycine + 2 H+ | cytosol | 1.4.3.19 | gva:HMPREF0424_1286 | -
rxn02485 | Toxopyrimidine => AIR | cytosol | - | gva:HMPREF0424_0892 | -
Hydroxymethylpyrimidine Kinase (Phosphorylating) | ATP + Toxopyrimidine <=> ADP + H+ + 4-Amino-5-phosphomethyl-2-methylpyrimidine | cytosol | 2.7.1.49 | gva:HMPREF0424_1159 | -
Hydroxymethylpyrimidine Phosphokinase | 4-Amino-5-phosphomethyl-2-methylpyrimidine + ATP <=> 4-Amino-2-methyl-5-diphosphomethylpyrimidine + ADP | cytosol | 2.7.4.7 | gva:HMPREF0424_1159 | -
Hydroxyethylthiazole Kinase | 4-Methyl-5--2-hydroxyethyl-thiazole + ATP <=> 4-Methyl-5--2-phosphoethyl-thiazole + ADP + H+ | cytosol | 2.7.1.50 | gva:HMPREF0424_1158 | -
Thiamine Pyrophosphokinase | Thiamin + ATP <=> TPP + AMP + H+ | cytosol | 2.7.6.2 | gva:HMPREF0424_0473 | -
Thiamin Diphosphate Phosphohydrolase | H2O + TPP <=> Phosphate + H+ + Thiamine phosphate | cytosol | 3.6.1.15 | psuu:Psuf_007680 | -
Rxnqt-4191.D | Thiamine phosphate + H2O => Phosphate + H+ + Thiamin | cytosol | 3.1.3.-, 3.1.3.100, 3.1.3.2 | psuu:Psuf_007680 | -

Genes: gva:HMPREF0424_0473, gva:HMPREF0424_1286, gva:HMPREF0424_0892, gva:HMPREF0424_1159, psuu:Psuf_007680, gva:HMPREF0424_1158